One subsystem of Path2Models BMID000000142452, a genome-scale metabolic model of Paenibacillus mucilaginosus K02: 25 reactions and 39 genes.
The model assigns no subsystems; reactions are grouped by the KEGG pathway of their KEGG reaction, so a group may be only a fragment of its pathway. Arrows are two-way because the pipeline did not curate directions.

reaction | equation | compartment | EC | gene rule | PMID
L-2,4-diaminobutyrate:2-oxoglutarate 4-aminotransferase | 2-oxoglutarate + L-2,4-diazaniumylbutyrate ⇌ L-aspartate 4-semialdehyde + L-glutamate | intracellular | 2.6.1.-, 2.6.1.76 | B2K_23485 or B2K_33605 | -
L-Aspartate-4-semialdehyde:NADP+ oxidoreductase (phosphorylating) | H(+) + 4-phosphonato-L-aspartic acid(2-) + NADPH ⇌ L-aspartate 4-semialdehyde + NADP(+) + phosphate | intracellular | 1.2.1.11 | B2K_26410 or B2K_29355 | -
L-Homoserine:NAD+ oxidoreductase | H(+) + NADH(2-) + L-aspartate 4-semialdehyde ⇌ L-homoserine zwitterion + NAD(+) | intracellular | 1.1.1.3 | B2K_30685 | -
ATP:L-homoserine O-phosphotransferase | H(+) + O-phosphonato-L-homoserine(2-) + ADP ⇌ ATP + L-homoserine zwitterion | intracellular | 2.7.1.39 | B2K_27635 or B2K_30680 | -
L-homoserine:NADP+ oxidoreductase | H(+) + L-aspartate 4-semialdehyde + NADPH ⇌ L-homoserine zwitterion + NADP(+) | intracellular | 1.1.1.3 | B2K_30685 | -
p-Cumic alcohol:NADP+ oxidoreductase | H2O + betaine aldehyde + NADP(+) ⇌ 2 H(+) + betaine + NADPH | intracellular | 1.2.1.8 | B2K_35285 | -
p-cumic alcohol:NAD+ oxidoreductase | H2O + betaine aldehyde + NAD(+) ⇌ 2 H(+) + NADH(2-) + betaine | intracellular | 1.2.1.3, 1.2.1.8 | B2K_35285 | -
Trimethylaminoacetate:L-homosysteine S-methyltransferase | homocysteine zwitterion + betaine ⇌ N,N-dimethylglycine zwitterion + L-methionine zwitterion | intracellular | 2.1.1.5 | B2K_15990 or B2K_19545 or B2K_22020 or B2K_27170 | -
3-Phospho-D-glycerate:NAD+ 2-oxidoreductase | H(+) + NADH(2-) + 3-phospho-hydroxypyruvate ⇌ 3-phospho-D-glycerate + NAD(+) | intracellular | 1.1.1.95 | B2K_15150 | -
2-Phospho-D-glycerate 2,3-phosphomutase | 3-phospho-D-glycerate ⇌ 2-phospho-D-glycerate | intracellular | 5.4.2.1, 5.4.2.4 | B2K_01020 or B2K_01555 or B2K_12595 or B2K_17570 | -
ATP:(R)-glycerate 3-phosphotransferase | H(+) + 3-phospho-D-glycerate + ADP ⇌ D-glycerate + ATP | intracellular | 2.7.1.31 | B2K_22275 | -
dihydrolipoylprotein:NAD+ oxidoreductase | H(+) + NADH(2-) + lipoylprotein ⇌ dihydrolipoylprotein + NAD(+) | intracellular | 1.8.1.4 | B2K_14910 or B2K_30290 | -
S-aminomethyldihydrolipoylprotein:(6S)-tetrahydrofolate aminomethyltransferase (ammonia-forming) | NH4(+) + dihydrolipoylprotein + (6R)-5,10-methylenetetrahydrofolate ⇌ (6S)-5,6,7,8-tetrahydrofolate + S(8)-aminomethyldihydrolipoylprotein | intracellular | 2.1.2.10 | B2K_35085 or B2K_00190 | -
glycine:lipoylprotein oxidoreductase (decarboxylating and acceptor-aminomethylating) | CO(2) + S(8)-aminomethyldihydrolipoylprotein ⇌ glycine + lipoylprotein | intracellular | 1.4.4.2 | B2K_35090 or B2K_35095 | -
5,10-Methylenetetrahydrofolate:glycine hydroxymethyltransferase | (6R)-5,10-methylenetetrahydrofolate + H2O + glycine ⇌ L-serine + (6S)-5,6,7,8-tetrahydrofolate | intracellular | 2.1.2.1 | B2K_00190 or B2K_35085 | -
L-serine ammonia-lyase | NH4(+) + pyruvate ⇌ L-serine | intracellular | 4.2.1.13, 4.3.1.15, 4.3.1.17, 4.3.1.19 | B2K_23025 or B2K_23030 or B2K_31465 | -
CDP-diacylglycerol:L-serine 3-phosphatidyltransferase | H(+) + CMP + 3-sn-phosphatidyl-L-serine ⇌ a CDP-diacylglycerol + L-serine | intracellular | 2.7.8.8 | B2K_35800 | -
L-serine hydro-lyase [adding 1-C-(indol-3-yl)glycerol 3-phosphate; L-tryptophan and glyceraldehyde-3-phosphate-forming] | H2O + D-glyceraldehyde 3-phosphate + L-tryptophan zwitterion ⇌ L-serine + (1S,2R)-1-C-(indol-3-yl)glycerol 3-phosphate(2-) | intracellular | 4.2.1.20 | B2K_15400 or B2K_15405 | -
L-Serine:glyoxylate aminotransferase | L-serine + glyoxylate ⇌ glycine + 3-hydroxypyruvate | intracellular | 2.6.1.45 | B2K_00190 | -
3-Phosphoserine:2-oxoglutarate aminotransferase | 2-oxoglutarate + O-phospho-L-serine ⇌ 3-phospho-hydroxypyruvate + L-glutamate | intracellular | 2.6.1.52 | B2K_31995 | -
ATP:L-aspartate 4-phosphotransferase | ATP + L-aspartate(1-) ⇌ 4-phosphonato-L-aspartic acid(2-) + ADP | intracellular | 2.7.2.4 | B2K_14725 or B2K_26405 | -
L-threonine ammonia-lyase (2-oxobutanoate-forming) | NH4(+) + 2-oxobutanoate ⇌ L-threonine zwitterion | intracellular | 4.3.1.19 | B2K_31465 | -
O-phospho-L-homoserine phosphate-lyase (adding water;L-threonine-forming) | O-phosphonato-L-homoserine(2-) + H2O ⇌ L-threonine zwitterion + phosphate | intracellular | 4.2.3.1, 4.2.99.2 | B2K_07050 or B2K_15685 or B2K_32755 | -
aminoacetone:oxygen oxidoreductase(deaminating) | NH4(+) + hydrogen peroxide + methylglyoxal ⇌ ammonioacetone + H2O + dioxygen | intracellular | 1.4.3.21, 1.4.3.4 | B2K_07800 or B2K_33315 | -
L-2,4-diaminobutanoate carboxy-lyase | H(+) + L-2,4-diazaniumylbutyrate ⇌ CO(2) + propane-1,3-diamine | intracellular | 4.1.1.86 | B2K_33600 | -

Genes: B2K_01020, B2K_01555, B2K_12595, B2K_17570, B2K_23485, B2K_33605, B2K_35285, B2K_22275, B2K_15150, B2K_14725, B2K_26405, B2K_31995, B2K_00190, B2K_35085, B2K_31465, B2K_07050, B2K_15685, B2K_32755, B2K_26410, B2K_29355, B2K_23025, B2K_23030, B2K_27635, B2K_30680, B2K_35090, B2K_35095, B2K_30685, B2K_07800, B2K_33315, B2K_14910, B2K_30290, B2K_35800, B2K_15400, B2K_15405, B2K_33600, B2K_15990, B2K_19545, B2K_22020, B2K_27170

Subsystem: Glycine, serine and threonine metabolism